1735.14 (emmamglass/ProbioticsAndWomensHealth): Fatty acid elongation
Organism: Holdemanella biformis
8 reactions and 3 genes.
The model file names no subsystems; reactions are grouped by the subsystem or pathway that their identifiers have in BiGG, VMH, KEGG or MetaCyc, so a group may be only a fragment of its pathway.
Identifiers like euc:EC1_11740 are KEGG genes, often of other species, which seem to stand in for this genome's matching genes.

1. Acetyl-Coa C-Acyltransferase, Putative / 3-Ketoacyl-Coa Thiolase, Putative, EC 2.3.1.16, 2.3.1.9
   Butyryl-CoA + Acetyl-CoA ⇌ 3-Oxohexanoyl-CoA + CoA  (cytosol)
   Genes: euc:EC1_11740 or euc:EC1_11810

2. Enoyl-Coa Hydratase (C8:0), EC 4.2.1.17, 4.2.1.74
   (S)-Hydroxyoctanoyl-CoA ⇌ (2E)-Octenoyl-CoA + H2O  (cytosol)
   Genes: dex:HWD60_13890

3. Enoyl-Coa Hydratase (C6:0), EC 4.2.1.-, 4.2.1.17, 4.2.1.74
   (S)-Hydroxyhexanoyl-CoA ⇌ (2E)-Hexenoyl-CoA + H2O  (cytosol)
   Genes: dex:HWD60_13890

4. Enoyl-Coa Hydratase (C14:0), EC 4.2.1.17, 4.2.1.74
   (S)-3-Hydroxytetradecanoyl-CoA ⇌ (2E)-Tetradecenoyl-CoA + H2O  (cytosol)
   Genes: dex:HWD60_13890

5. Enoyl-Coa Hydratase (C12:0), EC 4.2.1.17, 4.2.1.74
   (S)-3-Hydroxydodecanoyl-CoA ⇌ (2E)-Dodecenoyl-CoA + H2O  (cytosol)
   Genes: dex:HWD60_13890

6. Enoyl-Coa Hydratase (C10:0), EC 4.2.1.17, 4.2.1.74
   (S)-Hydroxydecanoyl-CoA ⇌ (2E)-Decenoyl-CoA + H2O  (cytosol)
   Genes: dex:HWD60_13890

7. (3S)-3-Hydroxyacyl-CoA hydro-lyase, EC 4.2.1.-, 4.2.1.134, 4.2.1.17
   (S)-3-Hydroxyacyl-CoA ⇌ trans-2-Enoyl-CoA + H2O  (cytosol)
   Genes: dex:HWD60_13890

8. Enoyl-Coa Hydratase (C16:0), EC 4.2.1.17, 4.2.1.74
   (S)-3-Hydroxyhexadecanoyl-CoA ⇌ (2E)-Hexadecenoyl-CoA + H2O  (cytosol)
   Genes: dex:HWD60_13890